A KEGG organism pathway
Organism: Klebsiella sp. M5al (Prokaryotes > Bacteria > Enterobacteria > Klebsiella)
Genes are placed on KEGG's reference pathway by orthology. The organism may not use every step.
Only part of this genome's gene assignments is listed here.

[Reaction sequence 1 (genes listed for only part of it)]
(1) Ascorbate => L-Ascorbate 6-phosphate. Protein N(pi)-phospho-L-histidine + Ascorbate <=> Protein histidine + L-Ascorbate 6-phosphate (R07671, EC 2.7.1.194). Catalysed by ascorbate PTS system EIIA or EIIAB component: BWI76_00555, BWI76_02630, BWI76_14770, BWI76_20265; ascorbate PTS system EIIB component: BWI76_00535, BWI76_02625, BWI76_09720, BWI76_14765, BWI76_20260; ascorbate PTS system EIIC component: BWI76_00540, BWI76_02620, BWI76_09715, BWI76_14760, BWI76_20255.
(2) L-Ascorbate 6-phosphate => 3-Dehydro-L-gulonate 6-phosphate. Reaction R07677.
(3) 3-Dehydro-L-gulonate 6-phosphate => L-Xylulose 5-phosphate. 3-Dehydro-L-gulonate 6-phosphate + H+ <=> L-Xylulose 5-phosphate + CO2 (R07125, EC 4.1.1.85). Catalysed by 3-dehydro-L-gulonate-6-phosphate decarboxylase: ulaD (BWI76_02635), sgbH (BWI76_27105).
(4) L-Xylulose 5-phosphate => L-Ribulose 5-phosphate. L-Ribulose 5-phosphate <=> L-Xylulose 5-phosphate (R03244, EC 5.1.3.22). Catalysed by L-ribulose-5-phosphate 3-epimerase: BWI76_02640, BWI76_27110.
(5) L-Ribulose 5-phosphate <=> D-Xylulose 5-phosphate (R05850, EC 5.1.3.4). Catalysed by L-ribulose-5-phosphate 4-epimerase: araD (BWI76_02645), BWI76_04580, BWI76_27115.

[Reaction sequence 2]
(1) UDP-glucose => UDP-glucuronate. UDP-glucose + H2O + 2 NAD+ <=> UDP-glucuronate + 2 NADH + 2 H+ (R00286, EC 1.1.1.22). Catalysed by UDPglucose 6-dehydrogenase: BWI76_19020.
(2) UDP-glucuronate <=> UDP-D-galacturonate (R01385, EC 5.1.3.6). Catalysed by UDP-glucuronate 4-epimerase: BWI76_18995.

[Further reactions]
* D-Glucarate <=> 5-Dehydro-4-deoxy-D-glucarate. D-Glucarate <=> 5-Dehydro-4-deoxy-D-glucarate + H2O (R02752, EC 4.2.1.40). Catalysed by glucarate dehydratase: BWI76_22825.
* 5-Dehydro-4-deoxy-D-glucarate <=> 2-Hydroxy-3-oxopropanoate + Pyruvate. 5-Dehydro-4-deoxy-D-glucarate <=> Pyruvate + 2-Hydroxy-3-oxopropanoate (R02754, EC 4.1.2.20). Catalysed by 2-dehydro-3-deoxyglucarate aldolase: BWI76_24830.
* 2-Hydroxy-3-oxopropanoate + Pyruvate <=> 2-Dehydro-3-deoxy-D-glucarate (R03277, EC 4.1.2.20). Catalysed by 2-dehydro-3-deoxyglucarate aldolase: BWI76_24830.
* D-Glucarate <=> 2-Dehydro-3-deoxy-D-glucarate. D-Glucarate <=> 2-Dehydro-3-deoxy-D-glucarate + H2O (R08056, EC 4.2.1.40). Catalysed by glucarate dehydratase: BWI76_22825.
* L-Galactonate => D-Tagaturonate. L-Galactonate + NAD+ <=> D-Tagaturonate + NADH + H+ (R12146, EC 1.1.1.414). Catalysed by L-galactonate 5-dehydrogenase: BWI76_03940.
* L-Arabinono-1,4-lactone <=> L-Arabinonate. L-Arabinono-1,4-lactone + H2O <=> L-Arabinonate (R02526, EC 3.1.1.15). Catalysed by L-arabinonolactonase: BWI76_21760.
* 3-Dehydro-L-gulonate <=> (4R,5S)-4,5,6-Trihydroxy-2,3-dioxohexanoate. 3-Dehydro-L-gulonate + NAD+ <=> (4R,5S)-4,5,6-Trihydroxy-2,3-dioxohexanoate + NADH + H+ (R02637, EC 1.1.1.130). Catalysed by 3-dehydro-L-gulonate 2-dehydrogenase: BWI76_27080.
* 3-Dehydro-L-gulonate <=> (4R,5S)-4,5,6-Trihydroxy-2,3-dioxohexanoate. 3-Dehydro-L-gulonate + NADP+ <=> (4R,5S)-4,5,6-Trihydroxy-2,3-dioxohexanoate + NADPH + H+ (R02639, EC 1.1.1.130). Catalysed by 3-dehydro-L-gulonate 2-dehydrogenase: BWI76_27080.
* D-Galactarate <=> 5-Dehydro-4-deoxy-D-glucarate. D-Galactarate <=> 5-Dehydro-4-deoxy-D-glucarate + H2O (R05608, EC 4.2.1.42). Catalysed by galactarate dehydratase: BWI76_24840; L-talarate/galactarate dehydratase: BWI76_13570.
* 3-Dehydro-L-gulonate => 3-Dehydro-L-gulonate 6-phosphate. 3-Dehydro-L-gulonate + ATP <=> 3-Dehydro-L-gulonate 6-phosphate + ADP (R07127, EC 2.7.1.53). Catalysed by L-xylulokinase: BWI76_14890, BWI76_27100.

This pathway is Ascorbate and aldarate metabolism - Klebsiella sp. M5al.
KEGG pathway klm00053
Class: Metabolism > Carbohydrate metabolism

[Modules complete in this genome]
* Ascorbate degradation, ascorbate => D-xylulose-5P (M00550)
* UDP-GlcA/GalA biosynthesis, UDP-Glc => UDP-GlcA => UDP-GalA (M00999)
